Reactions with no subsystem in Streptococcus agalactiae SS1014
Subsystem of AGORA2 Streptococcus agalactiae SS1014, a genome-scale metabolic model of Streptococcus agalactiae SS1014, version 2.01. It holds 13 reactions and 16 genes.

1. ATP synthase (four protons for one ATP) (ATPS4), EC 3.6.3.14
   ADP [cytosol] + 4 H+ [extracellular space] + phosphate [cytosol] -> ATP [cytosol] + H2O [cytosol] + 3 H+ [cytosol]
   Genes: (GBS1014_RS05330 or WP_000068054.1) and GBS1014_RS05350 and GBS1014_RS05345 and unknown genes and GBS1014_RS05335 and unknown gene and GBS1014_RS05340

2. cytochrome oxidase bd (ubiquinol-8: 2 protons) (CYTBD), EC 1.10.3.14
   2 H+ [cytosol] + 0.5 O2 [cytosol] + Ubiquinol-8 [cytosol] -> H2O [cytosol] + 2 H+ [extracellular space] + Ubiquinone-8 [cytosol]
   Genes: 1266070.3.1603.peg or 1266070.3.1604_17.peg

3. flavin reductase (NAD) (FLVRx), EC 1.5.1.36, 1.5.1.41
   H+ + NADH + Riboflavin -> NAD+ + Reduced riboflavin  (cytosol)
   Genes: GBS1014_RS06950

4. ferredoxin oxidoreductase (FRDOr), EC 1.18.1.2
   Reduced ferredoxin + NADP+ <-> Oxidized ferredoxin + H+ + NADPH  (cytosol)
   Genes: WP_001044158.1

5. hydrogenase (ubiquinone-8: 2 protons) (HYD1), EC 1.12.99.6
   Hydrogen [cytosol] + 2 H+ [cytosol] + Ubiquinone-8 [cytosol] -> 2 H+ [extracellular space] + Ubiquinol-8 [cytosol]
   Genes: unknown genes and GBS1014_RS01785 and unknown genes

6. NADH dehydrogenase (ubiquinone-8 ) (NADH5), EC 1.6.5.3
   H+ + NADH + Ubiquinone-8 -> NAD+ + Ubiquinol-8  (cytosol)
   Genes: QOR44_RS02615 or GBS1014_RS01780 or WP_000659009.1

7. NADH dehydrogenase (ubiquinone-8 & 3.5 protons) (NADH6), EC 1.6.5.3
   4.5 H+ [cytosol] + NADH [cytosol] + Ubiquinone-8 [cytosol] -> 3.5 H+ [extracellular space] + NAD+ [cytosol] + Ubiquinol-8 [cytosol]
   Genes: nox or WP_000137253.1

8. NADH dehydrogenase (demethylmenaquinone-8 & 2.8 protons) (NADH8), EC 1.6.5.3
   2-Demethylmenaquinone 8 [cytosol] + 3.8 H+ [cytosol] + NADH [cytosol] -> 2-Demethylmenaquinol 8 [cytosol] + 2.8 H+ [extracellular space] + NAD+ [cytosol]
   Genes: WP_000137253.1 or nox

9. NADH dehydrogenase (demethylmenaquinone-8 & 0 protons) (NADH9), EC 1.6.5.3
   2-Demethylmenaquinone 8 + H+ + NADH -> 2-Demethylmenaquinol 8 + NAD+  (cytosol)
   Genes: QOR44_RS02615 or GBS1014_RS01780 or WP_000659009.1

10. cytochrome oxidase bd (menaquinol-8: 2 protons) (CYTBD2), EC 1.10.3.12
   2 H+ [cytosol] + Menaquinol 8 [cytosol] + 0.5 O2 [cytosol] -> H2O [cytosol] + 2 H+ [extracellular space] + Menaquinone 8 [cytosol]
   Genes: 1266070.3.1603.peg or 1266070.3.1604_17.peg

11. NADH dehydrogenase (menaquinone-8 & 0 protons) (NADH10), EC 1.6.5.3
   H+ + Menaquinone 8 + NADH -> Menaquinol 8 + NAD+  (cytosol)
   Genes: WP_000659009.1 or GBS1014_RS01780 or QOR44_RS02615

12. NADH dehydrogenase (menaquinone-8 & 2 protons) (NADH7), EC 1.6.5.3
   3 H+ [cytosol] + Menaquinone 8 [cytosol] + NADH [cytosol] -> 2 H+ [extracellular space] + Menaquinol 8 [cytosol] + NAD+ [cytosol]
   Genes: WP_000137253.1 or nox

13. bio1
   0.0079397 10-Formyltetrahydrofolate + 0.0079397 2-Demethylmenaquinone 8 + 0.0079397 5-Methyltetrahydrofolate + 0.0079397 acyl carrier protein + 0.0018061 Peptidoglycan polymer (n subunits) + 0.0079397 Adenosylcobalamin + 0.0018061 Anteisoheptadecanoyllipoteichoic acid (n=24), linked, unsubstituted + 0.0018061 Anteisoheptadecanoyllipoteichoic acid (n=24), linked, N-acetyl-D-glucosamine + 0.0018061 Anteisoheptadecanoyllipoteichoic acid (n=24), linked, D-alanine substituted + 0.0018061 Anteisoheptadecanoyllipoteichoic acid (n=24), linked, glucose substituted + 0.26756 L-alanine + 0.0079397 S-Adenosyl-L-methionine + 0.1934 L-arginine + 0.14833 L-asparagine + 0.14833 L-aspartate + 41.2914 ATP + 0.0079397 calcium(2+) + 0.0079397 Chloride + 0.0085871 cardiolipin (tetraoctadecanoyl, n-C18:0) + 0.0085871 cardiolipin (14-methyl-hexadecanoyl, anteiso-C17) + 0.0085871 cardiolipin (15-methyl-hexadecanoyl, iso-C17) + 0.0079397 CoA + 0.0079397 Co2+ + 0.026124 CTP + 0.0079397 Cu2+ + 0.056954 L-cysteine + 0.017444 dATP + 0.009434 dCTP + 0.009434 dGTP + DNA replication + 0.017444 dTTP + 0.0079397 FAD + 0.0079397 Fe2+ + 0.0079397 Fe3+ + 0.261 L-glutamine + 0.261 L-glutamate + 0.40933 Glycine + 0.0018061 glycerol teichoic acid (n=45), linked, unsubstituted + 0.0018061 glycerol teichoic acid (n=45), linked, D-ala substituted + 0.0018061 glycerol teichoic acid (n=45), linked, glucose substituted + 0.0079397 Reduced glutathione + 0.042403 GTP + 41.257 H+ + 0.081948 L-histidine + 0.0018061 Isoheptadecanoyllipoteichoic acid (n=24), linked, unsubstituted + 0.0018061 Isoheptadecanoyllipoteichoic acid (n=24), linked, N-acetyl-D-glucosamine + 0.0018061 Isoheptadecanoyllipoteichoic acid (n=24), linked, D-alanine substituted + 0.0018061 Isoheptadecanoyllipoteichoic acid (n=24), linked, glucose substituted + 0.27043 L-isoleucine + 0.0079397 potassium + 0.34746 L-leucine + 0.3237 L-lysine + 0.1135 L-methionine + 0.0079397 magnesium + 0.0079397 Mn2+ + 0.0079397 Menaquinone 8 + 0.0079397 NAD+ + 0.0079397 NADP+ + 0.0085871 phosphatidylethanolamine (dioctadecanoyl, n-C18:0) + 0.0085871 Phosphatidylethanolamine (14-methyl-hexadecanoyl, anteiso-C17) + 0.0085871 Phosphatidylethanolamine (15-methyl-hexadecanoyl, iso-C17) + 0.0085871 Phosphatidylglycerol (dioctadecanoyl, n-C18:0) + 0.0085871 Phosphatidylglycerol (14-methyl-hexadecanoyl, anteiso-C17) + 0.0085871 Phosphatidylglycerol (15-methyl-hexadecanoyl, iso-C17) + 0.17619 L-phenylalanine + 0.0079397 Protoheme + 0.16103 L-proline + Protein biosynthesis + 0.0079397 Putrescine + 0.0079397 Pyridoxal 5-phosphate + 0.0079397 Ubiquinone-8 + 0.0079397 Riboflavin + RNA transcription + 0.21675 L-serine + 0.0079397 Siroheme + 0.0079397 sulfate + 0.0079397 Spermidine + 0.0018061 Stearoyllipoteichoic acid (n=24), linked, unsubstituted + 0.0018061 Stearoyllipoteichoic acid (n=24), linked, N-acetyl-D-glucosamine + 0.0018061 Stearoyllipoteichoic acid (n=24), linked, D-alanine substituted + 0.0018061 Stearoyllipoteichoic acid (n=24), linked, glucose substituted + 0.0018061 minor teichoic acid (acetylgalactosamine glucose phosphate, n=30) + 0.0079397 5,6,7,8-Tetrahydrofolate + 0.0079397 Thiamine diphosphate + 0.18684 L-threonine + 0.054496 L-tryptophan + 0.11104 L-tyrosine + 0.0018061 Undecaprenyl diphosphate + 0.028225 UTP + 0.30772 L-valine + 0.0079397 Zinc -> 0.0072242 Peptidoglycan polymer (n-1 subunits) + 41.257 ADP + 0.0079397 apoprotein + Produced biomass + 0.0079397 Cobinamide + 0.0079397 5,6-Dimethylbenzimidazole + 45.354 H2O + 41.2491 phosphate + 0.1849 Diphosphate  (cytosol)

Genes: GBS1014_RS05330, WP_000068054.1, GBS1014_RS05350, GBS1014_RS05345, GBS1014_RS05335, GBS1014_RS05340, 1266070.3.1603.peg, 1266070.3.1604_17.peg, GBS1014_RS06950, WP_001044158.1, GBS1014_RS01785, WP_000659009.1, GBS1014_RS01780, QOR44_RS02615, nox, WP_000137253.1